KBase model GCF_000014345.1: One carbon pool by folate
Organism: Rickettsia canadensis str. McKiel
4 reactions and 2 genes.
The model file names no subsystems; reactions are grouped by the subsystem or pathway that their identifiers have in BiGG, VMH, KEGG or MetaCyc, so a group may be only a fragment of its pathway.

1. 5,10-methylenetetrahydrofolate:NADP+ oxidoreductase, EC 1.5.1.5
   NADP + 5-10-Methylenetetrahydrofolate ⇌ NADPH + 5-10-Methenyltetrahydrofolate  (cytosol)
   Genes: A1E_RS02700

2. 5,10-Methenyltetrahydrofolate 5-hydrolase(decyclizing), EC 3.5.4.9
   H2O + 5-10-Methenyltetrahydrofolate ⇌ H+ + 10-Formyltetrahydrofolate  (cytosol)
   Genes: A1E_RS02700

3. 5-Formyltetrahydrofolate cyclo-ligase (ADP-forming), EC 6.3.3.2
   ATP + 5-Formyltetrahydrofolate → ADP + Phosphate + 5-10-Methenyltetrahydrofolate  (cytosol)
   Genes: A1E_RS02300

4. 5,6,7,8-Tetrahydrofolate:NADP+ oxidoreductase, EC 1.5.1.3
   NADPH + H+ + Dihydrofolate → NADP + Tetrahydrofolate  (cytosol)